AOryzifermentans (Anna-cell/mimeco): 5-aminoimidazole ribonucleotide biosynthesis I
Organism: an organism or community that the file does not name
5 reactions and 5 genes.

1. 5-phosphoribosylamine:diphosphate phospho-alpha-D-ribosyltransferase (glutamate-amidating), EC 2.4.2.14
   H2O + L-Glutamine + PRPP => PPi + H+ + L-Glutamate + 5-Phosphoribosylamine  (cytosol)
   Genes: WP_035352246.1

2. 5-Phospho-D-ribosylamine:glycine ligase (ADP-forming), EC 6.3.4.13, 6.3.1.3
   ATP + Glycine + 5-Phosphoribosylamine => Phosphate + H+ + ADP + GAR  (cytosol)
   Genes: WP_089178327.1

3. 10-Formyltetrahydrofolate:5'-phosphoribosylglycinamide formyltransferase, EC 2.1.2.2
   10-Formyltetrahydrofolate + GAR <=> H+ + Tetrahydrofolate + N-Formyl-GAR  (cytosol)

4. 5'-Phosphoribosylformylglycinamide:L-glutamine amido-ligase (ADP-forming), EC 6.3.5.3
   H2O + ATP + L-Glutamine + N-Formyl-GAR => Phosphate + H+ + ADP + L-Glutamate + 5'-Phosphoribosylformylglycinamidine  (cytosol)
   Genes: WP_035351398.1 and WP_089178942.1

5. 2-(Formamido)-N1-(5-phosphoribosyl)acetamidine cyclo-ligase (ADP-forming), EC 6.3.3.1
   ATP + 5'-Phosphoribosylformylglycinamidine => Phosphate + H+ + ADP + AIR  (cytosol)
   Genes: WP_089178809.1